Organism: Salmonella paratyphi B (strain ATCC BAA-1250 / SPB7)
Category: Metabolite Pathway / Metabolic
Propagated by homology from SMP0001001

Description
The biosynthesis of shikimate starts with D-Erythrose-4-phosphate getting transformed into 3-deoxy-D-arabino-heptulosonate-7-phosphate through a phospho-2-dehydro-3-deoxyheptonate aldolase. This is followed by a 3-dehydroquinate synthase converting the 3-deoxy-D-arabino-heptulosonate-7-phosphate into a 3-dehydroquinate which in turn is conveted to 3-dehydroshikimate through a 3-dehydroquinate dehydratase. A this point 3-dehydroshikimate can be turned into Shikimic acid through 2 different reactions involving an NADPH driven Quinate/shikimate dehydrogenase or a NADPH driven shikimate dehydrogenase 2. Shikimate can also be transported through a shikimate:H+ symporter.

Pathway: Secondary Metabolites: Shikimate Pathway (SMP0465408)